A KEGG organism pathway
Organism: Pseudonocardia sp. HH130630-07 (Prokaryotes > Bacteria > Actinomycetota > Pseudonocardia)
The steps and any description are KEGG's general ones. This genome's genes are matched to them by orthology.
Only part of this genome's gene assignments is listed here.

[Reactions]
* Anthraniloyl-CoA => 2-Methylquinolin-4-ol. Anthraniloyl-CoA + 2 Malonyl-CoA <=> 2-Methylquinolin-4-ol + 3 CO2 + 3 CoA (R12049, EC 2.3.1.-). Catalysed by acyl carrier protein: AFB00_21680.
* O-Phospho-L-serine => N-[(2S)-2-Amino-2-carboxyethyl]-L-glutamate. O-Phospho-L-serine + L-Glutamate <=> N-[(2S)-2-Amino-2-carboxyethyl]-L-glutamate + Orthophosphate (R11705, EC 2.5.1.140). Catalysed by N-(2-amino-2-carboxyethyl)-L-glutamate synthase: AFB00_27020.

This pathway is Biosynthesis of various antibiotics - Pseudonocardia sp. HH130630-07.
KEGG pathway phh00998
Class: Metabolism > Biosynthesis of other secondary metabolites
